pyruvate fermentation to butanol II (engineered) in Roseburia intestinalis
Subsystem of Generated by homology with MetaCyc database (JunGeng/Microbiota-D3), a genome-scale metabolic model of Roseburia intestinalis. It holds 3 reactions and 3 genes.

- butan-1-ol + NAD+ <=> butan-1-al + NADH + H+ in the system. butanol dehydrogenase;butyraldehyde reductase, encoded by WP_044999436.1.
- 2 acetyl-CoA <=> acetoacetyl-CoA + CoA in the system. acetyl-CoA C-acetyltransferase;acetoacetyl-CoA thiolase;acetyl-CoA acetyltransferase;acetoacetyl-CoA beta-ketothiolase (EC 2.3.1.9), encoded by WP_015560964.1.
- (S)-3-hydroxybutanoyl-CoA <=> crotonyl-CoA + H2O in the system. crotonyl-CoA hydratase;(S)-3-hydroxybutanoyl-CoA hydratase;crotonase;(S)-3-hydroxybutanoyl-CoA hydro-lyase (crotonoyl-CoA-forming);3-hydroxybutyryl-CoA dehydratase (EC 4.2.1.150), encoded by WP_006855857.1.